One subsystem of GCF_023008265.1 (pascalaldo/bigg_models_data), a genome-scale metabolic model of an organism or community that the file does not name: 17 reactions and 22 genes.
The model file names no subsystems; reactions are grouped by the subsystem or pathway that their identifiers have in BiGG, VMH, KEGG or MetaCyc, so a group may be only a fragment of its pathway.

- 2 D-Alanine + ATP ⇌ ADP + D-Alanyl-D-alanine + H+ + Phosphate in the cytosol. D-alanine-D-alanine ligase (reversible) (EC 6.3.2.4), encoded by CLOINNGCF_023008265_07815 or CLOINNGCF_023008265_14200.
- D-Alanyl-D-alanine + ATP + UDP-N-acetylmuramoyl-L-alanyl-D-gamma-glutamyl-meso-2,6-diaminopimelate → ADP + H+ + Phosphate + UDP-N-acetylmuramoyl-L-alanyl-D-glutamyl-meso-2,6-diaminopimeloyl-D-alanyl-D-alanine in the cytosol. UDP-N-acetylmuramoyl-L-alanyl-D-glutamyl-meso-2,6-diaminopimeloyl-D-alanyl-D-alanine synthetase (EC 6.3.2.10), encoded by CLOINNGCF_023008265_06210 or CLOINNGCF_023008265_14205.
- Undecaprenyl phosphate + UDP-N-acetylmuramoyl-L-alanyl-D-glutamyl-meso-2,6-diaminopimeloyl-D-alanyl-D-alanine → Undecaprenyl-diphospho-N-acetylmuramoyl-L-alanyl-D-glutamyl-meso-2,6-diaminopimeloyl-D-alanyl-D-alanine + UMP in the cytosol. Phospho-N-acetylmuramoyl-pentapeptide-transferase (meso-2,6-diaminopimelate) (EC 2.7.8.13), encoded by CLOINNGCF_023008265_06025.
- UDP-N-acetyl-D-glucosamine + Undecaprenyl-diphospho-N-acetylmuramoyl-L-alanyl-D-glutamyl-meso-2,6-diaminopimeloyl-D-alanyl-D-alanine → H+ + Undecaprenyl-diphospho-N-acetylmuramoyl-(N-acetylglucosamine)-L-ala-D-glu-meso-2,6-diaminopimeloyl-D-ala-D-ala + UDP in the cytosol. UDP-N-acetylglucosamine-N-acetylmuramyl-(pentapeptide)pyrophosphoryl-undecaprenol N-acetylglucosamine transferase (EC 2.4.1.227), encoded by CLOINNGCF_023008265_06965.
- Acetyl-CoA + D-Glucosamine 1-phosphate → N-Acetyl-D-glucosamine 1-phosphate + Coenzyme A + H+ in the cytosol. Glucosamine-1-phosphate N-acetyltransferase (EC 2.3.1.157, 2.3.1.4), encoded by CLOINNGCF_023008265_12275 or CLOINNGCF_023008265_19705.
- N-Acetyl-D-glucosamine 1-phosphate + H+ + UTP → Diphosphate + UDP-N-acetyl-D-glucosamine in the cytosol. UDP-N-acetylglucosamine diphosphorylase (EC 2.7.7.23), encoded by CLOINNGCF_023008265_12275 or CLOINNGCF_023008265_19705.
- Phosphoenolpyruvate + UDP-N-acetyl-D-glucosamine → Phosphate + UDP-N-acetyl-3-O-(1-carboxyvinyl)-D-glucosamine in the cytosol. UDP-N-acetylglucosamine 1-carboxyvinyltransferase (EC 2.5.1.7), encoded by CLOINNGCF_023008265_19810.
- H+ + Nicotinamide adenine dinucleotide phosphate - reduced + UDP-N-acetyl-3-O-(1-carboxyvinyl)-D-glucosamine → Nicotinamide adenine dinucleotide phosphate + UDP-N-acetylmuramate in the cytosol. UDP-N-acetylenolpyruvoylglucosamine reductase (EC 1.3.1.98), encoded by CLOINNGCF_023008265_06970 or CLOINNGCF_023008265_07615.
- L-Alanine + ATP + UDP-N-acetylmuramate → ADP + H+ + Phosphate + UDP-N-acetylmuramoyl-L-alanine in the cytosol. UDP-N-acetylmuramoyl-L-alanine synthetase (EC 6.3.2.8), encoded by CLOINNGCF_023008265_09240.
- ATP + D-Glutamate + UDP-N-acetylmuramoyl-L-alanine → ADP + H+ + Phosphate + UDP-N-acetylmuramoyl-L-alanyl-D-glutamate in the cytosol. UDP-N-acetylmuramoyl-L-alanyl-D-glutamate synthetase (EC 6.3.2.9), encoded by CLOINNGCF_023008265_06030.
- Meso-2,6-Diaminoheptanedioate + ATP + UDP-N-acetylmuramoyl-L-alanyl-D-glutamate → ADP + H+ + Phosphate + UDP-N-acetylmuramoyl-L-alanyl-D-gamma-glutamyl-meso-2,6-diaminopimelate in the cytosol. UDP-N-acetylmuramoyl-L-alanyl-D-glutamyl-meso-2,6-diaminopimelate synthetase (EC 6.3.2.13), encoded by CLOINNGCF_023008265_08490.
- D-Glucose 1-phosphate + H+ + UTP → Diphosphate + UDPglucose in the cytosol. UTP-glucose-1-phosphate uridylyltransferase (irreversible) (EC 2.7.7.64, 2.7.7.9), encoded by CLOINNGCF_023008265_12275.
- D-Fructose 6-phosphate + L-Glutamine → D-Glucosamine 6-phosphate + L-Glutamate in the cytosol. Glutamine-fructose-6-phosphate transaminase (EC 2.6.1.16), encoded by CLOINNGCF_023008265_02175 or CLOINNGCF_023008265_15675 or CLOINNGCF_023008265_16490.
- D-Glucosamine 1-phosphate ⇌ D-Glucosamine 6-phosphate in the cytosol. Phosphoglucosamine mutase (EC 5.4.2.10), encoded by CLOINNGCF_023008265_04355.
- D-Glutamate ⇌ L-Glutamate in the cytosol. Glutamate racemase (EC 5.1.1.3), encoded by CLOINNGCF_023008265_03825.
- H2O + 1D-myo-Inositol 1-phosphate → Myo-Inositol + Phosphate in the cytosol. Myo-inositol 1-phosphatase (EC 3.1.3.25), encoded by CLOINNGCF_023008265_05080 or CLOINNGCF_023008265_06275.
- H2O + Undecaprenyl diphosphate → H+ + Phosphate + Undecaprenyl phosphate in the cytosol. Undecaprenyl-diphosphatase, encoded by CLOINNGCF_023008265_06035.

Genes: CLOINNGCF_023008265_07815, CLOINNGCF_023008265_14200, CLOINNGCF_023008265_12275, CLOINNGCF_023008265_19705, CLOINNGCF_023008265_02175, CLOINNGCF_023008265_15675, CLOINNGCF_023008265_16490, CLOINNGCF_023008265_03825, CLOINNGCF_023008265_05080, CLOINNGCF_023008265_06275, CLOINNGCF_023008265_06025, CLOINNGCF_023008265_04355, CLOINNGCF_023008265_08490, CLOINNGCF_023008265_19810, CLOINNGCF_023008265_06965, CLOINNGCF_023008265_06030, CLOINNGCF_023008265_09240, CLOINNGCF_023008265_06970, CLOINNGCF_023008265_07615, CLOINNGCF_023008265_06035, CLOINNGCF_023008265_06210, CLOINNGCF_023008265_14205

Subsystem: Cell Envelope Biosynthesis